Pentose phosphate pathway in Limosilactobacillus reuteri MM4-1A
Subsystem of Lactobacillus_reuteri_MM4_1A_ (opencobra/cobratoolbox), a genome-scale metabolic model of Limosilactobacillus reuteri MM4-1A. It holds 20 reactions and 19 genes.

1. Deoxyribokinase (DRBK), EC 2.7.1.15
   ATP + 2-deoxy-D-ribose → 2-deoxy-D-ribose 5-phosphate(2-) + ADP + H+  (cytosol)
   Genes: 548485.3.peg.1344 or 548485.3.peg.1582 or 548485.3.peg.582

2. 2-Deoxy-D-ribose-5-phosphate acetaldehyde-lyase (DRPAr)
   2-deoxy-D-ribose 5-phosphate(2-) ⇌ acetaldehyde + Glyceraldehyde 3-phosphate  (cytosol)
   Genes: 548485.3.peg.38

3. Transaldolase (TALA), EC 2.2.1.2
   Glyceraldehyde 3-phosphate + Sedoheptulose 7-phosphate ⇌ D-Erythrose 4-phosphate + D-Fructose 6-phosphate  (cytosol)

4. Sedoheptulose 1,7-bisphosphate D-glyceraldehyde-3-phosphate-lyase (FBA3), EC 4.1.2, 4.1.2.13
   Sedoheptulose 1,7-bisphosphate ⇌ Dihydroxyacetone phosphate + D-Erythrose 4-phosphate  (cytosol)
   Genes: 548485.3.peg.1422

5. 2-Deoxy-D-Ribose 1-Phosphate 1, 5-Phosphomutase Ec:5.4.2.7 (r0570)
   2-Deoxy-D-ribose 1-phosphate ⇌ 2-deoxy-D-ribose 5-phosphate(2-)  (cytosol)
   Genes: 548485.3.peg.1366 or 548485.3.peg.37

6. beta-D-Glucose-6-phosphateNADP+ 1-oxoreductase (G6PBDH), EC 1.1.1.363, 1.1.1.49
   beta-D-glucose 6-phosphate + NADP+ ⇌ 6-phospho-D-glucono-1,5-lactone + H+ + NADPH  (cytosol)
   Genes: 548485.3.peg.75

7. Glucose 6-Phosphate Dehydrogenase (G6PDH2r), EC 1.1.1.363, 1.1.1.49
   D-Glucose 6-phosphate + NADP+ ⇌ 6-phospho-D-glucono-1,5-lactone + H+ + NADPH  (cytosol)
   Genes: 548485.3.peg.75

8. 6-Phosphogluconolactonase (PGL), EC 3.1.1.31
   6-phospho-D-glucono-1,5-lactone + H2O → 6-Phospho-D-gluconate + H+  (cytosol)
   Genes: 548485.3.peg.972

9. Phosphogluconate Dehydrogenase (GND), EC 1.1.1.351, 1.1.1.44
   6-Phospho-D-gluconate + NADP+ → CO2 + NADPH + D-ribulose 5-phosphate(2-)  (cytosol)
   Genes: 548485.3.peg.74

10. Ribulose 5-Phosphate 3-Epimerase (RPE), EC 5.1.3.1
   D-ribulose 5-phosphate(2-) ⇌ D-xylulose 5-phosphate(2-)  (cytosol)
   Genes: 548485.3.peg.1521

11. D-Xylulose 5-phosphate D-glyceraldehyde-3-phosphate-lyase (XU5PG3PL)
   phosphate + D-xylulose 5-phosphate(2-) → Acetyl phosphate + Glyceraldehyde 3-phosphate + H2O  (cytosol)
   Genes: 548485.3.peg.153

12. Ribose-5-Phosphate Isomerase (RPI), EC 5.3.1.6
   alpha-D-Ribose 5-phosphate ⇌ D-ribulose 5-phosphate(2-)  (cytosol)
   Genes: 548485.3.peg.1718

13. gluconokinase (GNK), EC 2.7.1.12
   ATP + D-gluconate → 6-Phospho-D-gluconate + ADP + H+  (cytosol)
   Genes: 548485.3.peg.1182 or 548485.3.peg.1202

14. beta-D-Glucose:NAD+ 1-oxoreductase (GNOX)
   beta D-glucose + NAD+ ⇌ Gluconolactone + H+ + NADH  (cytosol)
   Genes: 548485.3.peg.180

15. beta-D-Glucose:NADP+ 1-oxoreductase (GNOXy)
   beta D-glucose + NADP+ ⇌ Gluconolactone + H+ + NADPH  (cytosol)
   Genes: 548485.3.peg.180

16. Phosphopentomutase (PPM), EC 5.4.2, 5.4.2.2, 5.4.2.7
   alpha-D-Ribose 1-phosphate ⇌ alpha-D-Ribose 5-phosphate  (cytosol)
   Genes: 548485.3.peg.1366 or 548485.3.peg.37

17. Phosphoribosylpyrophosphate Synthetase (PRPPS), EC 2.7.6.1
   ATP + alpha-D-Ribose 5-phosphate ⇌ AMP + H+ + 5-Phospho-alpha-D-ribose 1-diphosphate  (cytosol)
   Genes: 548485.3.peg.1003 or 548485.3.peg.1408

18. Ribokinase (RBK), EC 2.7.1.15
   ATP + D-ribose → ADP + H+ + alpha-D-Ribose 5-phosphate  (cytosol)
   Genes: 548485.3.peg.1344 or 548485.3.peg.1582 or 548485.3.peg.582

19. D-Ribulokinase (RBK_D)
   ATP + D-ribulose → ADP + H+ + D-ribulose 5-phosphate(2-)  (cytosol)
   Genes: 548485.3.peg.656

20. L-ribulokinase (L-ribulose) (RBK_L1), EC 2.7.1.16
   ATP + L-Ribulose → ADP + H+ + L-Ribulose 5-phosphate  (cytosol)
   Genes: 548485.3.peg.656